Lactobacillus taiwanensis strain 107v (Tjmoutinho/Lactobacillus): Pantothenate and CoA biosynthesis
Organism: Lactobacillus taiwanensis
9 reactions and 4 genes.
The model file names no subsystems; reactions are grouped by the subsystem or pathway that their identifiers have in BiGG, VMH, KEGG or MetaCyc, so a group may be only a fragment of its pathway.

1. ATP:pantothenate 4'-phosphotransferase (rxn12510_c), EC 2.7.1.33
   ATP + PAN <=> ADP + H+ + 4-phosphopantothenate  (cytosol)
   Genes: 508451_._20_._peg_._1311 or 508451_._20_._peg_._1311

2. (R)-4'-Phosphopantothenate:L-cysteine ligase (rxn09177_c), EC 6.3.2.5
   CTP + L-Cysteine + 4-phosphopantothenate => PPi + CMP + 2 H+ + (R)-4'-Phosphopantothenoyl-L-cysteine  (cytosol)
   Genes: 508451_._20_._peg_._1490

3. ATP:pantothenate 4'-phosphotransferase (rxn03047_c), EC 2.7.1.33
   ATP + N-Pantothenoylcysteine <=> ADP + H+ + (R)-4'-Phosphopantothenoyl-L-cysteine  (cytosol)
   Genes: 508451_._20_._peg_._1311

4. N-[(R)-4'-Phosphopantothenoyl]-L-cysteine carboxy-lyase (rxn02341_c), EC 4.1.1.36
   H+ + (R)-4'-Phosphopantothenoyl-L-cysteine => CO2 + Phosphopantetheine  (cytosol)
   Genes: 508451_._20_._peg_._1490 and 508451_._20_._peg_._1490

5. ATP:pantetheine-4'-phosphate adenylyltransferase (rxn02175_c), EC 2.7.7.3
   ATP + Phosphopantetheine <=> PPi + Dephospho-CoA  (cytosol)
   Genes: 508451_._20_._peg_._1140

6. ATP:dephospho-CoA 3'-phosphotransferase (rxn00100_c), EC 2.7.1.24
   ATP + Dephospho-CoA => ADP + CoA + H+  (cytosol)
   Genes: 508451_._20_._peg_._185

7. ATP:pantothenate 4'-phosphotransferase (rxn02128_c), EC 2.7.1.33, 2.7.1.34
   ATP + Pantetheine <=> ADP + H+ + Phosphopantetheine  (cytosol)
   Genes: 508451_._20_._peg_._1311

8. [Acyl-carrier-protein] 4'-pantetheine-phosphohydrolase (rxn06022_c), EC 3.1.4.14
   2 H+ + Phosphopantetheine + apo-ACP => H2O + ACP  (cytosol)

9. (R)-4'-Phosphopantothenate:L-cysteine ligase (rxn12512_c), EC 6.3.2.5, 6.3.2.51
   ATP + L-Cysteine + 4-phosphopantothenate => PPi + AMP + 2 H+ + (R)-4'-Phosphopantothenoyl-L-cysteine  (cytosol)
   Genes: 508451_._20_._peg_._1490